Fatty acid elongation (odd-chain) in Homo sapiens
Subsystem of Generic genome-scale metabolic model of Homo sapiens (QuantitativeBiology/ai-hackathon-humangem), a genome-scale metabolic model of Homo sapiens. It holds 12 reactions and 15 genes.

- H+ + heptadecanoyl-CoA + malonyl-CoA -> 3-oxononadecanoyl-CoA + CO2 + CoA in the cytosol. very-long-chain 3-oxoacyl-CoA synthase (heptadecanoyl-CoA) (EC 2.3.1.199), encoded by ELOVL5 or ELOVL1 or ELOVL4 or ELOVL3 or ELOVL7 or ELOVL6 or ELOVL2. PMID 10479480.
- 3-oxononadecanoyl-CoA + H+ + NADPH -> 3-hydroxynonadecanoyl-CoA + NADP+ in the cytosol. hydroxysteroid 17-beta dehydrogenase (3-oxononadecanoyl-CoA) (EC 1.1.1.330), encoded by HSD17B12. PMID 10479480.
- 3-hydroxynonadecanoyl-CoA -> (2E)-nonadecenoyl-CoA + H2O in the cytosol. very-long-chain (3R)-3-hydroxyacyl-CoA dehydratase (3-hydroxynonadecanoyl-CoA) (EC 4.2.1.134), encoded by HACD3 or HIGD2A or HACD1 or HACD4 or HACD2. PMID 10479480.
- (2E)-nonadecenoyl-CoA + H+ + NADPH -> NADP+ + nonadecanoyl-CoA in the cytosol. very-long-chain enoyl-CoA reductase ((2E)-nonadecenoyl-CoA) (EC 1.3.1.93), encoded by TECR or TECRL. PMID 10479480.
- H+ + malonyl-CoA + nonadecanoyl-CoA -> 3-oxoheneicosanoyl-CoA + CO2 + CoA in the cytosol. very-long-chain 3-oxoacyl-CoA synthase (malonyl-CoA) (EC 2.3.1.199), encoded by ELOVL5 or ELOVL1 or ELOVL4 or ELOVL3 or ELOVL7 or ELOVL6 or ELOVL2. PMID 10479480.
- 3-oxoheneicosanoyl-CoA + H+ + NADPH -> 3-hydroxyheneicosanoyl-CoA + NADP+ in the cytosol. hydroxysteroid 17-beta dehydrogenase (3-oxoheneicosanoyl-CoA) (EC 1.1.1.330), encoded by HSD17B12. PMID 10479480.
- 3-hydroxyheneicosanoyl-CoA -> (2E)-heneicosenoyl-CoA + H2O in the cytosol. very-long-chain (3R)-3-hydroxyacyl-CoA dehydratase (3-hydroxyheneicosanoyl-CoA) (EC 4.2.1.134), encoded by HACD3 or HIGD2A or HACD1 or HACD4 or HACD2. PMID 10479480.
- (2E)-heneicosenoyl-CoA + H+ + NADPH -> heneicosanoyl-CoA + NADP+ in the cytosol. very-long-chain enoyl-CoA reductase ((2E)-heneicosenoyl-CoA) (EC 1.3.1.93), encoded by TECR or TECRL. PMID 10479480.
- H+ + heneicosanoyl-CoA + malonyl-CoA -> 3-oxotricosanoyl-CoA + CO2 + CoA in the cytosol. very-long-chain 3-oxoacyl-CoA synthase (heneicosanoyl-CoA) (EC 2.3.1.199), encoded by ELOVL5 or ELOVL1 or ELOVL4 or ELOVL3 or ELOVL7 or ELOVL6 or ELOVL2. PMID 10479480.
- 3-oxotricosanoyl-CoA + H+ + NADPH -> 3-hydroxytricosanoyl-CoA + NADP+ in the cytosol. hydroxysteroid 17-beta dehydrogenase (3-oxotricosanoyl-CoA) (EC 1.1.1.330), encoded by HSD17B12. PMID 10479480.
- 3-hydroxytricosanoyl-CoA -> (2E)-tricosenoyl-CoA + H2O in the cytosol. very-long-chain (3R)-3-hydroxyacyl-CoA dehydratase (3-hydroxytricosanoyl-CoA) (EC 4.2.1.134), encoded by HACD3 or HACD1 or HACD4 or HACD2. PMID 10479480.
- (2E)-tricosenoyl-CoA + H+ + NADPH -> NADP+ + tricosanoyl-CoA in the cytosol. trans-2,3-enoyl-CoA reductase ((2E)-tricosenoyl-CoA) (EC 1.3.1.93), encoded by TECR. PMID 10479480.